Cardiolipin Biosynthesis CL(14:0/i-18:0/18:2(9Z,11Z)/i-19:0) (SMP0203990)

Organism: Homo sapiens
Category: Metabolic

Description:
Cardiolipin (CL) is an important component of the inner mitochondrial membrane where it constitutes about 20% of the total lipid composition. It is essential for the optimal function of numerous enzymes that are involved in mitochondrial energy metabolism (Wikipedia). Cardiolipin biosynthesis occurs mainly in the mitochondria, but there also exists an alternative synthesis route for CDP-diacylglycerol that takes place in the endoplasmic reticulum. This second route may supplement this pathway. All membrane-localized enzymes are coloured dark green in the image. First, dihydroxyacetone phosphate (or glycerone phosphate) from glycolysis is used by the cytosolic enzyme glycerol-3-phosphate dehydrogenase [NAD(+)] to synthesize sn-glycerol 3-phosphate. Second, the mitochondrial outer membrane enzyme glycerol-3-phosphate acyltransferase esterifies an acyl-group to the sn-1 position of sn-glycerol 3-phosphate to form 1-acyl-sn-glycerol 3-phosphate (lysophosphatidic acid or LPA). Third, the enzyme 1-acyl-sn-glycerol-3-phosphate acyltransferase converts LPA into phosphatidic acid (PA or 1,2-diacyl-sn-glycerol 3-phosphate) by esterifying an acyl-group to the sn-2 position of the glycerol backbone. PA is then transferred to the inner mitochondrial membrane to continue cardiolipin synthesis. Fourth, magnesium-dependent phosphatidate cytidylyltransferase catalyzes the conversion of PA into CDP-diacylglycerol. Fifth, CDP-diacylglycerol--glycerol-3-phosphate 3-phosphatidyltransferase synthesizes phosphatidylglycerophosphate (PGP). Sixth, phosphatidylglycerophosphatase and protein-tyrosine phosphatase dephosphorylates PGP to form phosphatidylglycerol (PG). Last, cardiolipin synthase catalyzes the synthesis of cardiolipin by transferring a phosphatidyl group from a second CDP-diacylglycerol to PG. It requires a divalent metal cation cofactor.

Proteins:
Glycerol-3-phosphate dehydrogenase [NAD(+)], cytoplasmic (GPD1, P21695); 1-Acyl-sn-glycerol-3-phosphate acyltransferase epsilon (AGPAT5, Q9NUQ2); Phosphatidate cytidylyltransferase 2 (CDS2, O95674); CDP-diacylglycerol--glycerol-3-phosphate 3-phosphatidyltransferase, mitochondrial (PGS1, Q32NB8); Phosphatidylglycerophosphatase and protein-tyrosine phosphatase 1 (PTPMT1, Q8WUK0); Cardiolipin synthase (CRLS1, Q9UJA2); Glycerol-3-phosphate acyltransferase

Genes in the diagram:
GPAM

Metabolites:
CDP-DG(18:2(9Z,11Z)/i-19:0); Coenzyme A; Cytidine monophosphate; Cytidine triphosphate; Dihydroxyacetone phosphate; Glycerol 3-phosphate; Hydrogen Ion; Isooctadecanoyl-CoA; LysoPA(14:0/0:0); NAD; NADH; PG(16:0/16:0); Phosphate; Pyrophosphate; Tetradecanoyl-CoA ; Water

Reactions among these elements:
1. Dihydroxyacetone phosphate + NADH => Glycerol 3-phosphate + NAD; catalysed by Glycerol-3-phosphate dehydrogenase [NAD(+)], cytoplasmic (GPD1)
2. Tetradecanoyl-CoA  + Glycerol 3-phosphate => Coenzyme A + LysoPA(14:0/0:0); catalysed by Glycerol-3-phosphate acyltransferase (GPAM), glycerol-3-phosphate acyltransferase

References:
PMID 16678169, PMID 21173190, PMID 22409430, PMID 18238778, PMID 16460752, PMID 24549054, PMID 7772607, PMID 14702039, PMID 17974005